One subsystem of 1167 (emmaatlls/git_repository_emma), a genome-scale metabolic model of an organism or community that the file does not name: 6 reactions and 5 genes.
The model file names no subsystems; reactions are grouped by the subsystem or pathway that their identifiers have in BiGG, VMH, KEGG or MetaCyc, so a group may be only a fragment of its pathway.

1. CD6P
   CTP + D-Fructose 6-phosphate => CDP + D-Fructose 1,6-bisphosphate + H+  (cytosol)
   Genes: BDLOJB_00784

2. D Fructose 1 phosphate D glyceraldehyde 3 phosphate lyase, EC 4.1.2.13
   D-Fructose 1-phosphate <=> Dihydroxyacetone phosphate + D-Glyceraldehyde  (cytosol)
   Genes: BDLOJB_02441

3. ID6P
   D-Fructose 6-phosphate + ITP => D-Fructose 1,6-bisphosphate + H+ + IDP  (cytosol)
   Genes: BDLOJB_00784

4. Mannose 1 phosphate guanylyltransferase, EC 2.7.7.13
   GTP + H+ + D-Mannose 1-phosphate => GDP-D-mannose + Diphosphate  (cytosol)
   Genes: BDLOJB_00827 or BDLOJB_01817

5. D sorbitol dehydrogenase  D fructose producing, EC 1.1.1.14, 1.1.1.15
   NAD+ + D-Sorbitol => D-Fructose + H+ + NADH  (cytosol)
   Genes: BDLOJB_04948

6. UTP:D-fructose-6-phosphate 1-phosphotransferase EC:2.7.1.11
   D-Fructose 6-phosphate + UTP => D-Fructose 1,6-bisphosphate + H+ + UDP  (cytosol)
   Genes: BDLOJB_00784

Genes: BDLOJB_00784, BDLOJB_02441, BDLOJB_00827, BDLOJB_01817, BDLOJB_04948

Subsystem: Fructose and mannose metabolism